KBase model GCF_000145615.1: Ubiquinone and other terpenoid-quinone biosynthesis
Organism: Thermoanaerobacterium thermosaccharolyticum DSM 571
11 reactions and 5 genes.
The model file names no subsystems; reactions are grouped by the subsystem or pathway that their identifiers have in BiGG, VMH, KEGG or MetaCyc, so a group may be only a fragment of its pathway.

1. L-Tyrosine:2-oxoglutarate aminotransferase, EC 2.6.1.1, 2.6.1.5, 2.6.1.57
   2-Oxoglutarate + L-Tyrosine <=> L-Glutamate + p-hydroxyphenylpyruvate  (cytosol)
   Genes: (pdxR [TTHE_RS05315] and TTHE_RS11460 and TTHE_RS06850) or hisC [TTHE_RS02850]

2. (1R,6R)-6-hydroxy-2-succinylcyclohexa-2,4-diene-1-carboxylate hydrolyase (2-succinylbenzoate-forming), EC 4.2.1.113
   SHCHC => H2O + Succinylbenzoate  (cytosol)

3. O-Succinylbenzoate:CoA ligase (AMP-forming), EC 6.2.1.26
   ATP + CoA + Succinylbenzoate => PPi + AMP + H+ + Succinylbenzoyl-CoA  (cytosol)

4. O-Succinylbenzoyl-CoA 1,4-dihydroxy-2-naphthoate-lyase, EC 4.1.3.36
   Succinylbenzoyl-CoA => CoA + 1-4-Dihydroxy-2-naphthoate  (cytosol)

5. S-adenosyl-L-methionine:3-(all-trans-octaprenyl)benzene-1,2-diol 2-O-methyltransferase, EC 2.1.1.222
   S-Adenosyl-L-methionine + 2-Octaprenyl-6-hydroxyphenol => S-Adenosyl-homocysteine + H+ + 2-Octaprenyl-6-methoxyphenol  (cytosol)

6. Chorismate hydroxymutase, EC 5.4.4.2, 5.4.99.6
   Chorismate => Isochorismate  (cytosol)

7. all-trans-octaprenyl-diphosphate:4-hydroxybenzoate 3-octaprenyltransferase, EC 2.5.1.-, 2.5.1.39
   4-Hydroxybenzoate + Farnesylfarnesylgeraniol => PPi + H+ + 3-Octaprenyl-4-hydroxybenzoate  (cytosol)

8. 3-octaprenyl-4-hydroxybenzoate carboxy-lyase, EC 4.1.1.-
   H+ + 3-Octaprenyl-4-hydroxybenzoate => CO2 + 2-Octaprenylphenol  (cytosol)
   Genes: TTHE_RS03465

9. rxn03397_c0, EC 2.1.1.201
   S-Adenosyl-L-methionine + 2-Octaprenyl-6-methoxy-1,4-benzoquinone => S-Adenosyl-homocysteine + H+ + 2-Octaprenyl-3-methyl-6-methoxy-1,4-benzoquinone  (cytosol)

10. 2-Octaprenyl-3-methyl-6-methoxy-1,4-benzoquinone ,NADPH2:oxygen oxidoreductase, EC 1.14.13.-
   NADPH + O2 + H+ + 2-Octaprenyl-3-methyl-6-methoxy-1,4-benzoquinone => H2O + NADP + 2-Octaprenyl-3-methyl-5-hydroxy-6-methoxy-1,4-benzoquinone  (cytosol)

11. 3-demethylubiquinone-9 3-o-methyltransferase, EC 2.1.1.64
   S-Adenosyl-L-methionine + 2-Octaprenyl-3-methyl-5-hydroxy-6-methoxy-1,4-benzoquinone => S-Adenosyl-homocysteine + H+ + Ubiquinone-8  (cytosol)